Ascorbate and aldarate metabolism in an organism or community that the file does not name
Subsystem of unknown_taxon_SEED_model (freiburgermsu/CommScores), a genome-scale metabolic model of an organism or community that the file does not name. It holds 8 reactions and 10 genes.
The model file names no subsystems; reactions are grouped by the subsystem or pathway that their identifiers have in BiGG, VMH, KEGG or MetaCyc, so a group may be only a fragment of its pathway.

1. galactarate hydro lyase 5 dehydro 4 deoxy D glucarate forming (rxn03887_c0), EC 4.2.1.42
   D-Mucic acid => H2O + 5-Dehydro-4-deoxy-D-glucarate  (cytosol)
   Genes: PAr_S19_assembly.RAST.CDS.953 or PAr_S19_assembly.RAST.CDS.953_mRNA

2. 5-Dehydro-4-deoxy-D-glucarate hydro-lyase (decarboxylating) (rxn01634_c0), EC 4.2.1.41
   H+ + 5-Dehydro-4-deoxy-D-glucarate => H2O + CO2 + 2,5-Dioxopentanoate  (cytosol)
   Genes: PAr_S19_assembly.RAST.CDS.956 or PAr_S19_assembly.RAST.CDS.956_mRNA

3. D-glucarate hydro-lyase (rxn07845_c0), EC 4.2.1.40
   D-Glucarate => H2O + 2-Dehydro-3-deoxy-D-glucarate  (cytosol)
   Genes: PAr_S19_assembly.RAST.CDS.4645 or PAr_S19_assembly.RAST.CDS.4645_mRNA

4. D-Glucarate hydro-lyase (rxn01989_c0), EC 4.2.1.40
   D-Glucarate => H2O + 5-Dehydro-4-deoxy-D-glucarate  (cytosol)
   Genes: PAr_S19_assembly.RAST.CDS.4645 or PAr_S19_assembly.RAST.CDS.4645_mRNA

5. L-Arabinose:NAD+ 1-oxidoreductase (rxn01289_c0), EC 1.1.1.46
   NAD + L-Arabinose => NADH + H+ + L-Arabinono-1,4-lactone  (cytosol)
   Genes: unknown gene

6. L-Arabinono-1,4-lactone lactonohydrolase (rxn01830_c0), EC 3.1.1.15
   H2O + L-Arabinono-1,4-lactone => H+ + L-Arabinonate  (cytosol)
   Genes: PAr_S19_assembly.RAST.CDS.3327 or PAr_S19_assembly.RAST.CDS.3327_mRNA

7. L-Arabinonate hydro-lyase (rxn01828_c0), EC 4.2.1.25
   L-Arabinonate => H2O + 2-Dehydro-3-deoxy-L-pentonate  (cytosol)
   Genes: PAr_S19_assembly.RAST.CDS.5375 or PAr_S19_assembly.RAST.CDS.5375_mRNA

8. 2-Dehydro-3-deoxy-L-arabinonate hydro-lyase (rxn01633_c0), EC 4.2.1.141, 4.2.1.43
   2-Dehydro-3-deoxy-L-pentonate => H2O + 2,5-Dioxopentanoate  (cytosol)
   Genes: unknown gene